Oxidative Phosphorylation in Escherichia coli str. K-12 substr. MG1655
Subsystem of iJO1366 (dn8-bit/Muacc), a genome-scale metabolic model of Escherichia coli str. K-12 substr. MG1655. It holds 52 reactions and 99 genes.

1. formate dehydrogenase (quinone-8) (periplasm), EC 1.2.2.1
   2 H+ [cytoplasm] + Formate [periplasm] + Ubiquinone-8 [cytoplasm] -> Ubiquinol-8 [cytoplasm] + CO2 [periplasm] + H+ [periplasm]
   Genes: ((fdoI [b3892] and fdoH [b3893]) and fdoG [b3894]) or ((fdnG [b1474] and fdnH [b1475]) and fdnI [b1476])

2. glycerol-3-phosphate dehydrogenase (ubiquinone-8), EC 1.1.99.5
   Ubiquinone-8 + Glycerol 3-phosphate -> Ubiquinol-8 + Dihydroxyacetone phosphate  (cytoplasm)
   Genes: ((glpA [b2241] and glpB [b2242]) and glpC [b2243]) or glpD [b3426]

3. NADH dehydrogenase (ubiquinone-8 ), EC 1.6.5.3
   H+ + NADH + Ubiquinone-8 -> NAD+ + Ubiquinol-8  (cytoplasm)
   Genes: ndh [b1109]

4. hydrogenase (ubiquinone-8: 2 protons) (periplasm), EC 1.18.99.1
   2 H+ [cytoplasm] + Ubiquinone-8 [cytoplasm] + H2 [cytoplasm] -> Ubiquinol-8 [cytoplasm] + 2 H+ [periplasm]
   Genes: (((hyaA [b0972] and hyaB [b0973]) and hyaC [b0974]) or (((hybC [b2994] and hybB [b2995]) and hybA [b2996]) and hybO [b2997])) or (((((hycG [b2719] and hycF [b2720]) and hycE [b2721]) and hycD [b2722]) and hycC [b2723]) and hycB [b2724])

5. gamma-butyrobetainyl-CoA: carnitine CoA transferase, EC 2.8.3.21
   L-Carnitine + gamma-butyrobetainyl-CoA <-> gamma-butyrobetaine + L-Carnitinyl-CoA  (cytoplasm)
   Genes: caiB [b0038]

6. carnitine-CoA racemase, EC 5.1.1
   L-Carnitinyl-CoA <-> D-carnitinyl-CoA  (cytoplasm)
   Genes: caiD [b0036]

7. Carnityl-CoA dehydratse, EC 4.2.1.149
   L-Carnitinyl-CoA <-> crotonobetainyl-CoA + H2O  (cytoplasm)
   Genes: caiD [b0036]

8. crotonobetainyl-CoA: carnitine CoA transferase, EC 2.8.3.21
   crotonobetainyl-CoA + L-Carnitine <-> crotonobetaine + L-Carnitinyl-CoA  (cytoplasm)
   Genes: caiB [b0038]

9. Crotonobetaine-CoA Ligase
   crotonobetaine + CoA + ATP -> crotonobetainyl-CoA + Phosphate + ADP  (cytoplasm)
   Genes: caiC [b0037]

10. NAD(P) transhydrogenase (periplasm), EC 1.6.1.1
   NADP+ [cytoplasm] + NADH [cytoplasm] + 2 H+ [periplasm] -> 2 H+ [cytoplasm] + NAD+ [cytoplasm] + NADPH [cytoplasm]
   Genes: pntB [b1602] and pntA [b1603]

11. cytochrome oxidase bd (ubiquinol-8: 2 protons) (periplasm)
   2 H+ [cytoplasm] + Ubiquinol-8 [cytoplasm] + 0.5 O2 [cytoplasm] -> H2O [cytoplasm] + Ubiquinone-8 [cytoplasm] + 2 H+ [periplasm]
   Genes: (appC [b0978] and appB [b0979]) or (cydA [b0733] and cydB [b0734])

12. Nitrate reductase (Ubiquinol-8) (periplasm), EC 1.7.99.4
   2 H+ [cytoplasm] + Ubiquinol-8 [cytoplasm] + Nitrate [cytoplasm] -> H2O [cytoplasm] + Ubiquinone-8 [cytoplasm] + Nitrite [cytoplasm] + 2 H+ [periplasm]
   Genes: (((narV [b1465] and narW [b1466]) and narY [b1467]) and narZ [b1468]) or (((narG [b1224] and narH [b1225]) and narJ [b1226]) and narI [b1227])

13. nitrite Reductase (NADH), EC 1.7.1.15, 1.7.1.4
   5 H+ + 3 NADH + Nitrite -> 3 NAD+ + Ammonium + 2 H2O  (cytoplasm)
   Genes: nirB [b3365] and nirD [b3366]

14. NAD transhydrogenase, EC 1.6.1.1, 1.6.1.2, 1.6.1.3
   NAD+ + NADPH -> NADP+ + NADH  (cytoplasm)
   Genes: sthA [b3962] or (pntB [b1602] and pntA [b1603])

15. thioredoxin reductase (NADPH), EC 1.8.1.9
   H+ + Oxidized thioredoxin + NADPH -> NADP+ + Reduced thioredoxin  (cytoplasm)
   Genes: (trxA [b3781] and trxB [b0888]) or (trxB [b0888] and trxC [b2582])

16. Carnitine-CoA Ligase
   CoA + L-Carnitine + ATP -> Phosphate + ADP + L-Carnitinyl-CoA  (cytoplasm)
   Genes: caiC [b0037]

17. Glucose dehydrogenase (ubiquinone-8 as acceptor) (periplasm)
   D-Glucose [periplasm] + Ubiquinone-8 [cytoplasm] + H2O [periplasm] -> Ubiquinol-8 [cytoplasm] + D-Gluconate [periplasm] + H+ [periplasm]
   Genes: gcd [b0124] or yliI [b0837]

18. NADH dehydrogenase (ubiquinone-8 & 3 protons) (periplasm), EC 1.6.5.3
   4 H+ [cytoplasm] + NADH [cytoplasm] + Ubiquinone-8 [cytoplasm] -> NAD+ [cytoplasm] + Ubiquinol-8 [cytoplasm] + 3 H+ [periplasm]
   Genes: (((((((((((nuoN [b2276] and nuoM [b2277]) and nuoL [b2278]) and nuoK [b2279]) and nuoJ [b2280]) and nuoI [b2281]) and nuoH [b2282]) and nuoG [b2283]) and nuoF [b2284]) and nuoE [b2285]) and nuoC [b2286]) and nuoB [b2287]) and nuoA [b2288]

19. D-Carnitine-CoA Ligase
   D-Carnitine + CoA + ATP -> D-carnitinyl-CoA + Phosphate + ADP  (cytoplasm)
   Genes: caiC [b0037]

20. quinol monooxygenase (Ubiquinol-8)
   Ubiquinol-8 + 2 O2 -> 2 Superoxide anion + 2 H+ + Ubiquinone-8  (cytoplasm)
   Genes: ygiN [b3029]

21. polyphosphate kinase, EC 2.7.4.1
   Diphosphate + ATP <-> Inorganic triphosphate + ADP  (cytoplasm)
   Genes: ppk [b2501]

22. succinate dehydrogenase (irreversible), EC 1.3.99.1
   Ubiquinone-8 + Succinate -> Fumarate + Ubiquinol-8  (cytoplasm)
   Genes: ((sdhC [b0721] and sdhD [b0722]) and sdhA [b0723]) and sdhB [b0724]

23. ATP synthase (four protons for one ATP) (periplasm), EC 3.6.3.14
   Phosphate [cytoplasm] + ADP [cytoplasm] + 4 H+ [periplasm] <-> 3 H+ [cytoplasm] + ATP [cytoplasm] + H2O [cytoplasm]
   Genes: ((((atpF [b3736] and atpE [b3737]) and atpB [b3738]) and ((((atpC [b3731] and atpD [b3732]) and atpG [b3733]) and atpA [b3734]) and atpH [b3735])) and atpI [b3739]) or (((atpF [b3736] and atpE [b3737]) and atpB [b3738]) and ((((atpC [b3731] and atpD [b3732]) and atpG [b3733]) and atpA [b3734]) and atpH [b3735]))

24. D-lactate dehydrogenase, EC 1.1.2.4
   Ubiquinone-8 + D-Lactate -> Pyruvate + Ubiquinol-8  (cytoplasm)
   Genes: dld [b2133]

25. pyruvate oxidase, EC 1.2.2.2
   Pyruvate + H2O + Ubiquinone-8 -> Ubiquinol-8 + Acetate + CO2  (cytoplasm)
   Genes: poxB [b0871]

26. cytochrome oxidase bo3 (ubiquinol-8: 4 protons) (periplasm)
   4 H+ [cytoplasm] + Ubiquinol-8 [cytoplasm] + 0.5 O2 [cytoplasm] -> H2O [cytoplasm] + Ubiquinone-8 [cytoplasm] + 4 H+ [periplasm]
   Genes: ((cyoD [b0429] and cyoC [b0430]) and cyoB [b0431]) and cyoA [b0432]

27. polyphosphate kinase, EC 2.7.4.1
   ATP + Phosphate <-> Diphosphate + ADP  (cytoplasm)
   Genes: ppk [b2501]

28. NADPH Quinone Reductase (Ubiquinone-8), EC 1.6.99.6
   H+ + NADPH + Ubiquinone-8 -> NADP+ + Ubiquinol-8  (cytoplasm)
   Genes: mdaB [b3028]

29. L-Lactate dehydrogenase (ubiquinone), EC 1.1.2.3
   L-Lactate + Ubiquinone-8 -> Pyruvate + Ubiquinol-8  (cytoplasm)
   Genes: lldD [b3605] or ((ykgE [b0306] and ykgF [b0307]) and ykgG [b0308])

30. cytochrome oxidase bd (menaquinol-8: 2 protons) (periplasm)
   2 H+ [cytoplasm] + Menaquinol 8 [cytoplasm] + 0.5 O2 [cytoplasm] -> Menaquinone 8 [cytoplasm] + H2O [cytoplasm] + 2 H+ [periplasm]
   Genes: appC [b0978] and appB [b0979]

31. glycerol-3-phosphate dehydrogenase (menaquinone-8), EC 1.1.99.5
   Menaquinone 8 + Glycerol 3-phosphate -> Menaquinol 8 + Dihydroxyacetone phosphate  (cytoplasm)
   Genes: (glpA [b2241] and glpB [b2242]) and glpC [b2243]

32. Trimethylamine N-oxide reductase (menaquinol 8) (periplasm)
   Trimethylamine N-oxide [periplasm] + Menaquinol 8 [cytoplasm] + H+ [periplasm] -> Menaquinone 8 [cytoplasm] + trimethylamine [periplasm] + H2O [periplasm]
   Genes: (torC [b0996] and torA [b0997]) or (torZ [b1872] and torY [b1873])

33. NADH dehydrogenase (menaquinone-8 & 0 protons), EC 1.6.5.3
   Menaquinone 8 + H+ + NADH -> Menaquinol 8 + NAD+  (cytoplasm)
   Genes: ndh [b1109]

34. Nitrate reductase (Menaquinol-8) (periplasm)
   2 H+ [cytoplasm] + Menaquinol 8 [cytoplasm] + Nitrate [cytoplasm] -> Menaquinone 8 [cytoplasm] + H2O [cytoplasm] + Nitrite [cytoplasm] + 2 H+ [periplasm]
   Genes: (((narV [b1465] and narW [b1466]) and narY [b1467]) and narZ [b1468]) or (((narG [b1224] and narH [b1225]) and narJ [b1226]) and narI [b1227])

35. Formate Dehydrogenase (menaquinone-8) (periplasm), EC 1.2.2.1
   Menaquinone 8 [cytoplasm] + 2 H+ [cytoplasm] + Formate [periplasm] -> Menaquinol 8 [cytoplasm] + CO2 [periplasm] + H+ [periplasm]
   Genes: ((fdnG [b1474] and fdnH [b1475]) and fdnI [b1476]) or ((fdoI [b3892] and fdoH [b3893]) and fdoG [b3894])

36. quinol monooxygenase (menaquinol 8)
   Menaquinol 8 + 2 O2 -> Menaquinone 8 + 2 Superoxide anion + 2 H+  (cytoplasm)
   Genes: ygiN [b3029]

37. NADPH Quinone Reductase (Menaquinone-8), EC 1.6.99.6
   Menaquinone 8 + H+ + NADPH -> NADP+ + Menaquinol 8  (cytoplasm)
   Genes: mdaB [b3028]

38. Dimethyl sulfoxide reductase (Menaquinol 8)
   Menaquinol 8 + Dimethyl sulfoxide -> Menaquinone 8 + H2O + Dimethyl sulfide  (cytoplasm)
   Genes: (((ynfE [b1587] and ynfF [b1588]) and ynfG [b1589]) and ynfH [b1590]) or ((dmsA [b0894] and dmsB [b0895]) and dmsC [b0896])

39. L-Lactate dehydrogenase (menaquinone), EC 1.1.2.3
   Menaquinone 8 + L-Lactate -> Menaquinol 8 + Pyruvate  (cytoplasm)
   Genes: lldD [b3605] or ((ykgE [b0306] and ykgF [b0307]) and ykgG [b0308])

40. Trimethylamine N-oxide reductase (menaquinol 8)
   H+ + Menaquinol 8 + Trimethylamine N-oxide -> Menaquinone 8 + H2O + trimethylamine  (cytoplasm)
   Genes: ((dmsA [b0894] and dmsB [b0895]) and dmsC [b0896]) or (((ynfE [b1587] and ynfF [b1588]) and ynfG [b1589]) and ynfH [b1590])

41. Hydrogenase (menaquinone8: 2 protons) (periplasm), EC 1.18.99.1
   Menaquinone 8 [cytoplasm] + 2 H+ [cytoplasm] + H2 [cytoplasm] -> Menaquinol 8 [cytoplasm] + 2 H+ [periplasm]
   Genes: ((hyaA [b0972] and hyaB [b0973]) and hyaC [b0974]) or (((hybC [b2994] and hybB [b2995]) and hybA [b2996]) and hybO [b2997])

42. Dimethyl sulfoxide reductase (Menaquinol 8) (periplasm)
   Menaquinol 8 [cytoplasm] + Dimethyl sulfoxide [periplasm] -> Menaquinone 8 [cytoplasm] + Dimethyl sulfide [periplasm] + H2O [periplasm]
   Genes: torZ [b1872] and torY [b1873]

43. NADH dehydrogenase (menaquinone-8 & 3 protons) (periplasm), EC 1.6.5.3
   Menaquinone 8 [cytoplasm] + 4 H+ [cytoplasm] + NADH [cytoplasm] -> Menaquinol 8 [cytoplasm] + NAD+ [cytoplasm] + 3 H+ [periplasm]
   Genes: (((((((((((nuoN [b2276] and nuoM [b2277]) and nuoL [b2278]) and nuoK [b2279]) and nuoJ [b2280]) and nuoI [b2281]) and nuoH [b2282]) and nuoG [b2283]) and nuoF [b2284]) and nuoE [b2285]) and nuoC [b2286]) and nuoB [b2287]) and nuoA [b2288]

44. glycerol-3-phosphate dehydrogenase (demethylmenaquinone-8), EC 1.1.99.5
   2-Demethylmenaquinone 8 + Glycerol 3-phosphate -> 2-Demethylmenaquinol 8 + Dihydroxyacetone phosphate  (cytoplasm)
   Genes: (glpA [b2241] and glpB [b2242]) and glpC [b2243]

45. Dimethyl sulfoxide reductase (Demethylmenaquinol 8)
   2-Demethylmenaquinol 8 + Dimethyl sulfoxide -> 2-Demethylmenaquinone 8 + H2O + Dimethyl sulfide  (cytoplasm)
   Genes: (dmsA [b0894] and dmsB [b0895]) and dmsC [b0896]

46. NADH dehydrogenase (demethylmenaquinone-8 & 0 protons), EC 1.6.5.3
   H+ + 2-Demethylmenaquinone 8 + NADH -> 2-Demethylmenaquinol 8 + NAD+  (cytoplasm)
   Genes: ndh [b1109]

47. Trimethylamine N-oxide reductase (demethylmenaquinol 8)
   2-Demethylmenaquinol 8 + H+ + Trimethylamine N-oxide -> 2-Demethylmenaquinone 8 + H2O + trimethylamine  (cytoplasm)
   Genes: (dmsA [b0894] and dmsB [b0895]) and dmsC [b0896]

48. NADH dehydrogenase (demethylmenaquinone-8 & 3 protons) (periplasm), EC 1.6.5.3
   4 H+ [cytoplasm] + 2-Demethylmenaquinone 8 [cytoplasm] + NADH [cytoplasm] -> 2-Demethylmenaquinol 8 [cytoplasm] + NAD+ [cytoplasm] + 3 H+ [periplasm]
   Genes: (((((((((((nuoN [b2276] and nuoM [b2277]) and nuoL [b2278]) and nuoK [b2279]) and nuoJ [b2280]) and nuoI [b2281]) and nuoH [b2282]) and nuoG [b2283]) and nuoF [b2284]) and nuoE [b2285]) and nuoC [b2286]) and nuoB [b2287]) and nuoA [b2288]

49. Trimethylamine N-oxide reductase (demethylmenaquinol 8) (periplasm)
   Trimethylamine N-oxide [periplasm] + 2-Demethylmenaquinol 8 [cytoplasm] + H+ [periplasm] -> 2-Demethylmenaquinone 8 [cytoplasm] + trimethylamine [periplasm] + H2O [periplasm]
   Genes: (torC [b0996] and torA [b0997]) or (torZ [b1872] and torY [b1873])

50. Hydrogenase (Demethylmenaquinone-8: 2 protons) (periplasm), EC 1.18.99.1
   2 H+ [cytoplasm] + 2-Demethylmenaquinone 8 [cytoplasm] + H2 [cytoplasm] -> 2-Demethylmenaquinol 8 [cytoplasm] + 2 H+ [periplasm]
   Genes: ((hyaA [b0972] and hyaB [b0973]) and hyaC [b0974]) or (((hybC [b2994] and hybB [b2995]) and hybA [b2996]) and hybO [b2997])

51. Dimethyl sulfoxide reductase (Demethylmenaquinol 8) (periplasm)
   2-Demethylmenaquinol 8 [cytoplasm] + Dimethyl sulfoxide [periplasm] -> 2-Demethylmenaquinone 8 [cytoplasm] + Dimethyl sulfide [periplasm] + H2O [periplasm]
   Genes: torZ [b1872] and torY [b1873]

52. NADPH Quinone Reductase (2-Demethylmenaquinone-8), EC 1.6.99.6
   H+ + 2-Demethylmenaquinone 8 + NADPH -> NADP+ + 2-Demethylmenaquinol 8  (cytoplasm)
   Genes: mdaB [b3028]

Genes: appC, appB, caiD, fdoI, fdoH, fdoG, fdnG, fdnH, fdnI, glpA, glpB, glpC, glpD, torC, torA, torZ, torY, ndh, hyaA, hyaB, hyaC, hybC, hybB, hybA, hybO, hycG, hycF, hycE, hycD, hycC, hycB, nuoN, nuoM, nuoL, nuoK, nuoJ, nuoI, nuoH, nuoG, nuoF, nuoE, nuoC, nuoB, nuoA, caiB, pntB, pntA, cydA, cydB, narV, narW, narY, narZ, narG, narH, narJ, narI, sthA, trxA, trxB, trxC, caiC, gcd, yliI, poxB, ygiN, ynfE, ynfF, ynfG, ynfH, dmsA, dmsB, dmsC, nirB, nirD, ppk, sdhC, sdhD, sdhA, sdhB, atpF, atpE, atpB, atpC, atpD, atpG, atpA, atpH, atpI, dld, cyoD, cyoC, cyoB, cyoA, mdaB, lldD, ykgE, ykgF, ykgG